Galactose metabolism in Dorea nov ERR2230118
Subsystem of AGORA2 Dorea nov ERR2230118, a genome-scale metabolic model of Dorea nov ERR2230118, version 2.01. It holds 4 reactions and 12 genes.

- H2O + Lactose → D-Galactose + D-glucose in the cytosol. b-galactosidase (EC 3.2.1.23), encoded by ERR2230118.contigs.RAST.CDS.3266 or (ERR2230118.contigs.RAST.CDS.2631 or ERR2230118.contigs.RAST.CDS.2049 or ERR2230118.contigs.RAST.CDS.3293 or ERR2230118.contigs.RAST.CDS.2648 or ERR2230118.contigs.RAST.CDS.2647) or ERR2230118.contigs.RAST.CDS.3267.
- ATP + D-Galactose → ADP + D-galactopyranose 1-phosphate + H+ in the cytosol. Galactokinase (EC 2.7.1.6), encoded by ERR2230118.contigs.RAST.CDS.1158.
- D-galactopyranose 1-phosphate + H+ + UTP ⇌ Diphosphate + UDP-D-galactose(2-) in the cytosol. Galactose-1-Phosphate Uridylyltransferase (EC 2.7.7.10, 2.7.7.64), encoded by ERR2230118.contigs.RAST.CDS.1159.
- UDPglucose ⇌ UDP-D-galactose(2-) in the cytosol. UDPglucose 4-Epimerase (EC 5.1.3.2), encoded by ERR2230118.contigs.RAST.CDS.255 or ERR2230118.contigs.RAST.CDS.2669 or ERR2230118.contigs.RAST.CDS.1040.